EMBL GEMs Gottschalkia acidurici 9a: Glycerophospholipid metabolism
Organism: Gottschalkia acidurici 9a
84 reactions and 12 genes.
The model file names no subsystems; reactions are grouped by the subsystem or pathway that their identifiers have in BiGG, VMH, KEGG or MetaCyc, so a group may be only a fragment of its pathway.

1. 2-acyl-glycerophospho-ethanolamine acyltransferase (n-C14:1) (2AGPEAT141)
   2-Acyl-sn-glycero-3-phosphoethanolamine (n-C14:1) + ATP + Tetradecenoate (n-C14:1) → AMP + Phosphatidylethanolamine (ditetradec-7-enoyl, n-C14:1) + Diphosphate  (cytosol)

2. Diacylglycerol kinase (n-C12:0) (DAGK120)
   1,2-Diacyl-sn-glycerol (didodecanoyl, n-C12:0) + ATP → ADP + H+ + 1,2-didodecanoyl-sn-glycerol 3-phosphate  (cytosol)
   Genes: WP_014967957.1

3. CDP-diacylglycerol synthetase (n-C12:0) (DASYN120), EC 2.7.7.41
   CTP + H+ + 1,2-didodecanoyl-sn-glycerol 3-phosphate → CDP-1,2-didodecanoylglycerol + Diphosphate  (cytosol)
   Genes: WP_014967699.1 or WP_014967710.1

4. Phosphatidylglycerol synthase (n-C12:0) (PGSA120), EC 2.7.8.5
   CDP-1,2-didodecanoylglycerol + Glycerol 3-phosphate → CMP + H+ + Phosphatidylglycerophosphate (didodecanoyl, n-C12:0)  (cytosol)
   Genes: WP_014966729.1 or WP_014967028.1 or WP_014967688.1

5. Phosphatidylglycerol phosphate phosphatase (n-C14:0) (PGPP120), EC 3.1.3.27
   H2O + Phosphatidylglycerophosphate (didodecanoyl, n-C12:0) → Phosphatidylglycerol (didodecanoyl, n-C12:0) + Phosphate  (cytosol)

6. Phosphatidylserine syntase (n-C12:0) (PSSA120), EC 2.7.8.8
   CDP-1,2-didodecanoylglycerol + L-Serine → CMP + H+ + Phosphatidylserine (didodecanoyl, n-C12:0)  (cytosol)
   Genes: WP_014967218.1

7. Phosphatidylserine decarboxylase (n-C12:0) (PSD120), EC 4.1.1.65
   H+ + Phosphatidylserine (didodecanoyl, n-C12:0) → CO2 + Phosphatidylethanolamine (didodecanoyl, n-C12:0)  (cytosol)
   Genes: WP_014967042.1

8. Diacylglycerol kinase (n-C14:0) (DAGK140)
   1,2-Diacyl-sn-glycerol (ditetradecanoyl, n-C14:0) + ATP → ADP + H+ + 1,2-ditetradecanoyl-sn-glycerol 3-phosphate  (cytosol)
   Genes: WP_014967957.1

9. CDP-diacylglycerol synthetase (n-C14:0) (DASYN140), EC 2.7.7.41
   CTP + H+ + 1,2-ditetradecanoyl-sn-glycerol 3-phosphate → CDP-1,2-ditetradecanoylglycerol + Diphosphate  (cytosol)
   Genes: WP_014967699.1 or WP_014967710.1

10. Phosphatidylglycerol synthase (n-C14:0) (PGSA140)
   CDP-1,2-ditetradecanoylglycerol + Glycerol 3-phosphate → CMP + H+ + Phosphatidylglycerophosphate (ditetradecanoyl, n-C14:0)  (cytosol)
   Genes: WP_014966729.1 or WP_014967028.1 or WP_014967688.1

11. Phosphatidylglycerol phosphate phosphatase (n-C14:0) (PGPP140)
   H2O + Phosphatidylglycerophosphate (ditetradecanoyl, n-C14:0) → Phosphatidylglycerol (ditetradecanoyl, n-C14:0) + Phosphate  (cytosol)

12. Phosphatidylserine syntase (n-C14:0) (PSSA140)
   CDP-1,2-ditetradecanoylglycerol + L-Serine → CMP + H+ + Phosphatidylserine (ditetradecanoyl, n-C14:0)  (cytosol)
   Genes: WP_014967218.1

13. Phosphatidylserine decarboxylase (n-C14:0) (PSD140)
   H+ + Phosphatidylserine (ditetradecanoyl, n-C14:0) → CO2 + Phosphatidylethanolamine (ditetradecanoyl, n-C14:0)  (cytosol)
   Genes: WP_014967042.1

14. Diacylglycerol kinase (n-C16:0) (DAGK160), EC 2.7.1.107
   1,2-Diacyl-sn-glycerol (dihexadecanoyl, n-C16:0) + ATP → ADP + H+ + 1,2-dihexadecanoyl-sn-glycerol 3-phosphate  (cytosol)
   Genes: WP_014967957.1

15. CDP-diacylglycerol synthetase (n-C16:0) (DASYN160), EC 2.7.7.41
   CTP + H+ + 1,2-dihexadecanoyl-sn-glycerol 3-phosphate → CDP-1,2-dihexadecanoylglycerol + Diphosphate  (cytosol)
   Genes: WP_014967699.1 or WP_014967710.1

16. Phosphatidylglycerol synthase (n-C16:0) (PGSA160), EC 2.7.8.5
   CDP-1,2-dihexadecanoylglycerol + Glycerol 3-phosphate → CMP + H+ + Phosphatidylglycerophosphate (dihexadecanoyl, n-C16:0)  (cytosol)
   Genes: WP_014966729.1 or WP_014967028.1 or WP_014967688.1

17. Phosphatidylglycerol phosphate phosphatase (n-C16:0) (PGPP160), EC 3.1.3.27
   H2O + Phosphatidylglycerophosphate (dihexadecanoyl, n-C16:0) → Phosphatidylglycerol (dihexadecanoyl, n-C16:0) + Phosphate  (cytosol)

18. Phosphatidylserine syntase (n-C16:0) (PSSA160), EC 2.7.8.8
   CDP-1,2-dihexadecanoylglycerol + L-Serine → CMP + H+ + Phosphatidylserine (dihexadecanoyl, n-C16:0)  (cytosol)
   Genes: WP_014967218.1

19. Phosphatidylserine decarboxylase (n-C16:0) (PSD160), EC 4.1.1.65
   H+ + Phosphatidylserine (dihexadecanoyl, n-C16:0) → CO2 + Phosphatidylethanolamine (dihexadecanoyl, n-C16:0)  (cytosol)
   Genes: WP_014967042.1

20. Diacylglycerol kinase (n-C16:1) (DAGK161)
   1,2-Diacyl-sn-glycerol (dihexadec-9-enoyl, n-C16:1) + ATP → ADP + H+ + 1,2-dihexadec-9-enoyl-sn-glycerol 3-phosphate  (cytosol)
   Genes: WP_014967957.1

21. CDP-diacylglycerol synthetase (n-C16:1) (DASYN161), EC 2.7.7.41
   CTP + H+ + 1,2-dihexadec-9-enoyl-sn-glycerol 3-phosphate → CDP-1,2-dihexadec-9-enoylglycerol + Diphosphate  (cytosol)
   Genes: WP_014967699.1 or WP_014967710.1

22. Phosphatidylserine syntase (n-C16:1) (PSSA161), EC 2.7.8.8
   CDP-1,2-dihexadec-9-enoylglycerol + L-Serine → CMP + H+ + Phosphatidylserine (dihexadec-9-enoyl, n-C16:1)  (cytosol)
   Genes: WP_014967218.1

23. Phosphatidylserine decarboxylase (n-C16:1) (PSD161), EC 4.1.1.65
   H+ + Phosphatidylserine (dihexadec-9-enoyl, n-C16:1) → CO2 + Phosphatidylethanolamine (dihexadec-9enoyl, n-C16:1)  (cytosol)
   Genes: WP_014967042.1

24. Diacylglycerol kinase (n-C18:0) (DAGK180)
   1,2-Diacyl-sn-glycerol (dioctadecanoyl, n-C18:0) + ATP → ADP + H+ + 1,2-dioctadecanoyl-sn-glycerol 3-phosphate  (cytosol)
   Genes: WP_014967957.1

25. CDP-diacylglycerol synthetase (n-C18:0) (DASYN180), EC 2.7.7.41
   CTP + H+ + 1,2-dioctadecanoyl-sn-glycerol 3-phosphate → CDP-1,2-dioctadecanoylglycerol + Diphosphate  (cytosol)
   Genes: WP_014967699.1 or WP_014967710.1

26. Phosphatidylglycerol synthase (n-C18:0) (PGSA180), EC 2.7.8.5
   CDP-1,2-dioctadecanoylglycerol + Glycerol 3-phosphate → CMP + H+ + Phosphatidylglycerophosphate (dioctadecanoyl, n-C18:0)  (cytosol)
   Genes: WP_014966729.1 or WP_014967028.1 or WP_014967688.1

27. Phosphatidylglycerol phosphate phosphatase (n-C18:0) (PGPP180), EC 3.1.3.27
   H2O + Phosphatidylglycerophosphate (dioctadecanoyl, n-C18:0) → Phosphatidylglycerol (dioctadecanoyl, n-C18:0) + Phosphate  (cytosol)

28. Phosphatidylserine syntase (n-C18:0) (PSSA180), EC 2.7.8.8
   CDP-1,2-dioctadecanoylglycerol + L-Serine → CMP + H+ + Phosphatidylserine (dioctadecanoyl, n-C18:0)  (cytosol)
   Genes: WP_014967218.1

29. Phosphatidylserine decarboxylase (n-C18:0) (PSD180), EC 4.1.1.65
   H+ + Phosphatidylserine (dioctadecanoyl, n-C18:0) → CO2 + Phosphatidylethanolamine (dioctadecanoyl, n-C18:0)  (cytosol)
   Genes: WP_014967042.1

30. Diacylglycerol kinase (n-C18:1) (DAGK181)
   1,2-Diacyl-sn-glycerol (dioctadec-11-enoyl, n-C18:1) + ATP → ADP + H+ + 1,2-dioctadec-11-enoyl-sn-glycerol 3-phosphate  (cytosol)
   Genes: WP_014967957.1

31. CDP-diacylglycerol synthetase (n-C18:1) (DASYN181), EC 2.7.7.41
   CTP + H+ + 1,2-dioctadec-11-enoyl-sn-glycerol 3-phosphate → CDP-1,2-dioctadec-11-enoylglycerol + Diphosphate  (cytosol)
   Genes: WP_014967699.1 or WP_014967710.1

32. Phosphatidylglycerol synthase (n-C18:1) (PGSA181), EC 2.7.8.5
   CDP-1,2-dioctadec-11-enoylglycerol + Glycerol 3-phosphate → CMP + H+ + Phosphatidylglycerophosphate (dioctadec-11-enoyl, n-C18:1)  (cytosol)
   Genes: WP_014966729.1 or WP_014967028.1 or WP_014967688.1

33. Phosphatidylglycerol phosphate phosphatase (n-C18:1) (PGPP181), EC 3.1.3.27
   H2O + Phosphatidylglycerophosphate (dioctadec-11-enoyl, n-C18:1) → Phosphatidylglycerol (dioctadec-11-enoyl, n-C18:1) + Phosphate  (cytosol)

34. Phosphatidylserine syntase (n-C18:1) (PSSA181), EC 2.7.8.8
   CDP-1,2-dioctadec-11-enoylglycerol + L-Serine → CMP + H+ + Phosphatidylserine (dioctadec-11-enoyl, n-C18:1)  (cytosol)
   Genes: WP_014967218.1

35. Phosphatidylserine decarboxylase (n-C18:1) (PSD181), EC 4.1.1.65
   H+ + Phosphatidylserine (dioctadec-11-enoyl, n-C18:1) → CO2 + Phosphatidylethanolamine (dioctadec-11-enoyl, n-C18:1)  (cytosol)
   Genes: WP_014967042.1

36. Glycerol-3-phosphate acyltransferase (C12:0) (G3PAT120), EC 2.3.1.15
   Dodecanoyl-ACP (n-C12:0ACP) + Glycerol 3-phosphate → 1-dodecanoyl-sn-glycerol 3-phosphate + Acyl carrier protein  (cytosol)
   Genes: WP_014967780.1

37. 1-tetradecanoyl-sn-glycerol 3-phosphate O-acyltransferase (n-C12:0) (AGPAT120), EC 2.3.1.51
   1-dodecanoyl-sn-glycerol 3-phosphate + Dodecanoyl-ACP (n-C12:0ACP) → Acyl carrier protein + 1,2-didodecanoyl-sn-glycerol 3-phosphate  (cytosol)
   Genes: WP_014968785.1

38. Glycerol-3-phosphate acyltransferase (C14:0) (G3PAT140), EC 2.3.1.15
   Glycerol 3-phosphate + Myristoyl-ACP (n-C14:0ACP) → 1-tetradecanoyl-sn-glycerol 3-phosphate + Acyl carrier protein  (cytosol)
   Genes: WP_014967780.1

39. 1-tetradecanoyl-sn-glycerol 3-phosphate O-acyltransferase (n-C14:0) (AGPAT140), EC 2.3.1.51
   1-tetradecanoyl-sn-glycerol 3-phosphate + Myristoyl-ACP (n-C14:0ACP) → Acyl carrier protein + 1,2-ditetradecanoyl-sn-glycerol 3-phosphate  (cytosol)
   Genes: WP_014968785.1

40. Glycerol-3-phosphate acyltransferase (C16:0) (G3PAT160), EC 2.3.1.15
   Glycerol 3-phosphate + Palmitoyl-ACP (n-C16:0ACP) → 1-hexadecanoyl-sn-glycerol 3-phosphate + Acyl carrier protein  (cytosol)
   Genes: WP_014967780.1

41. 1-hexadecanoyl-sn-glycerol 3-phosphate O-acyltransferase (n-C16:0) (AGPAT160), EC 2.3.1.51
   1-hexadecanoyl-sn-glycerol 3-phosphate + Palmitoyl-ACP (n-C16:0ACP) → Acyl carrier protein + 1,2-dihexadecanoyl-sn-glycerol 3-phosphate  (cytosol)
   Genes: WP_014967582.1 or WP_014968785.1

42. Glycerol-3-phosphate acyltransferase (C16:1) (G3PAT161), EC 2.3.1.15
   Glycerol 3-phosphate + Cis-hexadec-9-enoyl-[acyl-carrier protein] (n-C16:1) → 1-hexadec-9-enoyl-sn-glycerol 3-phosphate + Acyl carrier protein  (cytosol)
   Genes: WP_014967780.1

43. 1-hexadec-7-enoyl-sn-glycerol 3-phosphate O-acyltransferase (n-C16:1) (AGPAT161), EC 2.3.1.51
   1-hexadec-9-enoyl-sn-glycerol 3-phosphate + Cis-hexadec-9-enoyl-[acyl-carrier protein] (n-C16:1) → Acyl carrier protein + 1,2-dihexadec-9-enoyl-sn-glycerol 3-phosphate  (cytosol)
   Genes: WP_014967582.1 or WP_014968785.1

44. Glycerol-3-phosphate acyltransferase (C18:0) (G3PAT180), EC 2.3.1.15
   Glycerol 3-phosphate + Octadecanoyl-ACP (n-C18:0ACP) → 1-octadecanoyl-sn-glycerol 3-phosphate + Acyl carrier protein  (cytosol)
   Genes: WP_014967780.1

45. 1-octadecanoyl-sn-glycerol 3-phosphate O-acyltransferase (n-C18:0) (AGPAT180), EC 2.3.1.51
   1-octadecanoyl-sn-glycerol 3-phosphate + Octadecanoyl-ACP (n-C18:0ACP) → Acyl carrier protein + 1,2-dioctadecanoyl-sn-glycerol 3-phosphate  (cytosol)
   Genes: WP_014967582.1 or WP_014968785.1

46. Glycerol-3-phosphate acyltransferase (C18:1) (G3PAT181), EC 2.3.1.15
   Glycerol 3-phosphate + Cis-octadec-11-enoyl-[acyl-carrier protein] (n-C18:1) → 1-octadec-11-enoyl-sn-glycerol 3-phosphate + Acyl carrier protein  (cytosol)
   Genes: WP_014967780.1

47. 1-octadec-7-enoyl-sn-glycerol 3-phosphate O-acyltransferase (n-C18:1) (AGPAT181), EC 2.3.1.51
   1-octadec-11-enoyl-sn-glycerol 3-phosphate + Cis-octadec-11-enoyl-[acyl-carrier protein] (n-C18:1) → Acyl carrier protein + 1,2-dioctadec-11-enoyl-sn-glycerol 3-phosphate  (cytosol)
   Genes: WP_014967582.1 or WP_014968785.1

48. Glycerol-3-phosphate dehydrogenase (NAD) (G3PD1), EC 1.1.1.94
   Glycerol 3-phosphate + NAD+ ⇌ Dihydroxyacetone phosphate + H+ + NADH  (cytosol)
   Genes: WP_014967857.1

49. Phosphatidate phosphatase (periplasmic, n-C16:1) (PAPA161pp)
   H2O + 1,2-dihexadec-9-enoyl-sn-glycerol 3-phosphate → 1,2-Diacyl-sn-glycerol (dihexadec-9-enoyl, n-C16:1) + Phosphate  (periplasm)

50. Phosphatidylglycerol phosphate phosphatase (periplasm, n-C14:0) (PGPP140pp)
   H2O + Phosphatidylglycerophosphate (ditetradecanoyl, n-C14:0) → Phosphatidylglycerol (ditetradecanoyl, n-C14:0) + Phosphate  (periplasm)

51. Cardiolipin synthase (periplasmic, n-C14:0) (CLPNS140pp)
   2 Phosphatidylglycerol (ditetradecanoyl, n-C14:0) ⇌ Cardiolipin (tetratetradecanoyl, n-C14:0) + Glycerol  (periplasm)

52. Cardiolipin hydrolase (periplasm, n-C14:0) (CLPNH140pp)
   Cardiolipin (tetratetradecanoyl, n-C14:0) + H2O → H+ + 1,2-ditetradecanoyl-sn-glycerol 3-phosphate + Phosphatidylglycerol (ditetradecanoyl, n-C14:0)  (periplasm)

53. Phosphatidate phosphatase (periplasmic, n-C14:0) (PAPA140pp)
   H2O + 1,2-ditetradecanoyl-sn-glycerol 3-phosphate → 1,2-Diacyl-sn-glycerol (ditetradecanoyl, n-C14:0) + Phosphate  (periplasm)

54. Cardiolipin synthase (periplasmic, n-C12:0) (CLPNS120pp)
   2 Phosphatidylglycerol (didodecanoyl, n-C12:0) ⇌ Cardiolipin (tetradodecanoyl, n-C12:0) + Glycerol  (periplasm)

55. Cardiolipin hydrolase (periplasm, n-C12:0) (CLPNH120pp)
   Cardiolipin (tetradodecanoyl, n-C12:0) + H2O → H+ + 1,2-didodecanoyl-sn-glycerol 3-phosphate + Phosphatidylglycerol (didodecanoyl, n-C12:0)  (periplasm)

56. Phosphatidate phosphatase (periplasmic, n-C12:0) (PAPA120pp)
   H2O + 1,2-didodecanoyl-sn-glycerol 3-phosphate → 1,2-Diacyl-sn-glycerol (didodecanoyl, n-C12:0) + Phosphate  (periplasm)

57. Cardiolipin synthase (periplasmic, n-C16:0) (CLPNS160pp)
   2 Phosphatidylglycerol (dihexadecanoyl, n-C16:0) ⇌ Cardiolipin (tetrahexadecanoyl, n-C16:0) + Glycerol  (periplasm)

58. Cardiolipin hydrolase (periplasm, n-C16:0) (CLPNH160pp)
   Cardiolipin (tetrahexadecanoyl, n-C16:0) + H2O → H+ + 1,2-dihexadecanoyl-sn-glycerol 3-phosphate + Phosphatidylglycerol (dihexadecanoyl, n-C16:0)  (periplasm)

59. Phosphatidate phosphatase (periplasmic, n-C16:0) (PAPA160pp), EC 3.1.3.4
   H2O + 1,2-dihexadecanoyl-sn-glycerol 3-phosphate → 1,2-Diacyl-sn-glycerol (dihexadecanoyl, n-C16:0) + Phosphate  (periplasm)

60. Cardiolipin synthase (periplasmic, n-C18:0) (CLPNS180pp)
   2 Phosphatidylglycerol (dioctadecanoyl, n-C18:0) ⇌ Cardiolipin (tetraoctadecanoyl, n-C18:0) + Glycerol  (periplasm)

61. Cardiolipin hydrolase (periplasm, n-C18:0) (CLPNH180pp)
   Cardiolipin (tetraoctadecanoyl, n-C18:0) + H2O → H+ + 1,2-dioctadecanoyl-sn-glycerol 3-phosphate + Phosphatidylglycerol (dioctadecanoyl, n-C18:0)  (periplasm)

62. Phosphatidate phosphatase (periplasmic, n-C18:0) (PAPA180pp)
   H2O + 1,2-dioctadecanoyl-sn-glycerol 3-phosphate → 1,2-Diacyl-sn-glycerol (dioctadecanoyl, n-C18:0) + Phosphate  (periplasm)

63. Cardiolipin synthase (periplasmic, n-C18:1) (CLPNS181pp)
   2 Phosphatidylglycerol (dioctadec-11-enoyl, n-C18:1) ⇌ Cardiolipin (tetraoctadec-11-enoyl, n-C18:1) + Glycerol  (periplasm)

64. Cardiolipin hydrolase (periplasm, n-C18:1) (CLPNH181pp)
   Cardiolipin (tetraoctadec-11-enoyl, n-C18:1) + H2O → H+ + 1,2-dioctadec-11-enoyl-sn-glycerol 3-phosphate + Phosphatidylglycerol (dioctadec-11-enoyl, n-C18:1)  (periplasm)

65. Phosphatidate phosphatase (periplasmic, n-C18:1) (PAPA181pp)
   H2O + 1,2-dioctadec-11-enoyl-sn-glycerol 3-phosphate → 1,2-Diacyl-sn-glycerol (dioctadec-11-enoyl, n-C18:1) + Phosphate  (periplasm)

66. Phosphatidylglycerol phosphate phosphatase (periplasm, n-C16:0) (PGPP160pp), EC 3.1.3.27
   H2O + Phosphatidylglycerophosphate (dihexadecanoyl, n-C16:0) → Phosphatidylglycerol (dihexadecanoyl, n-C16:0) + Phosphate  (periplasm)

67. Phosphatidylglycerol phosphate phosphatase (periplasm, n-C18:0) (PGPP180pp), EC 3.1.3.27
   H2O + Phosphatidylglycerophosphate (dioctadecanoyl, n-C18:0) → Phosphatidylglycerol (dioctadecanoyl, n-C18:0) + Phosphate  (periplasm)

68. Phosphatidylglycerol phosphate phosphatase (periplasm, n-C18:1) (PGPP181pp), EC 3.1.3.27
   H2O + Phosphatidylglycerophosphate (dioctadec-11-enoyl, n-C18:1) → Phosphatidylglycerol (dioctadec-11-enoyl, n-C18:1) + Phosphate  (periplasm)

69. Phospholipase A1 (phosphatidylethanolamine, n-C14:1) (periplasm) (PLIPA1E141pp)
   H2O + Phosphatidylethanolamine (ditetradec-7-enoyl, n-C14:1) → 2-Acyl-sn-glycero-3-phosphoethanolamine (n-C14:1) + H+ + Tetradecenoate (n-C14:1)  (periplasm)

70. Phospholipase A2 (phosphatidylethanolamine, n-C12:0) (periplasm) (PLIPA2E120pp)
   H2O + Phosphatidylethanolamine (didodecanoyl, n-C12:0) → 1-Acyl-sn-glycero-3-phosphoethanolamine (n-C12:0) + Dodecanoate (n-C12:0) + H+  (periplasm)

71. Lysophospholipase L1 (2-acylglycerophosphoethanolamine, n-C12:0) (periplasm) (LPLIPAL1E120pp)
   1-Acyl-sn-glycero-3-phosphoethanolamine (n-C12:0) + H2O → Dodecanoate (n-C12:0) + Sn-Glycero-3-phosphoethanolamine + H+  (periplasm)

72. Phospholipase A2 (phosphatidylethanolamine, n-C14:0) (periplasm) (PLIPA2E140pp)
   H2O + Phosphatidylethanolamine (ditetradecanoyl, n-C14:0) → 1-Acyl-sn-glycero-3-phosphoethanolamine (n-C14:0) + H+ + Tetradecanoate (n-C14:0)  (periplasm)

73. Lysophospholipase L1 (2-acylglycerophosphoethanolamine, n-C14:0) (periplasm) (LPLIPAL1E140pp)
   1-Acyl-sn-glycero-3-phosphoethanolamine (n-C14:0) + H2O → Sn-Glycero-3-phosphoethanolamine + H+ + Tetradecanoate (n-C14:0)  (periplasm)

74. Phospholipase A2 (phosphatidylethanolamine, n-C16:0) (periplasm) (PLIPA2E160pp)
   H2O + Phosphatidylethanolamine (dihexadecanoyl, n-C16:0) → 1-Acyl-sn-glycero-3-phosphoethanolamine (n-C16:0) + H+ + Hexadecanoate (n-C16:0)  (periplasm)

75. Lysophospholipase L1 (2-acylglycerophosphoethanolamine, n-C16:0) (periplasm) (LPLIPAL1E160pp)
   1-Acyl-sn-glycero-3-phosphoethanolamine (n-C16:0) + H2O → Sn-Glycero-3-phosphoethanolamine + H+ + Hexadecanoate (n-C16:0)  (periplasm)

76. Phospholipase A2 (phosphatidylethanolamine, n-C16:1) (periplasm) (PLIPA2E161pp)
   H2O + Phosphatidylethanolamine (dihexadec-9enoyl, n-C16:1) → 1-Acyl-sn-glycero-3-phosphoethanolamine (n-C16:1) + H+ + Hexadecenoate (n-C16:1)  (periplasm)

77. Lysophospholipase L1 (2-acylglycerophosphoethanolamine, n-C16:1) (periplasm) (LPLIPAL1E161pp)
   1-Acyl-sn-glycero-3-phosphoethanolamine (n-C16:1) + H2O → Sn-Glycero-3-phosphoethanolamine + H+ + Hexadecenoate (n-C16:1)  (periplasm)

78. Phospholipase A2 (phosphatidylethanolamine, n-C18:0) (periplasm) (PLIPA2E180pp)
   H2O + Phosphatidylethanolamine (dioctadecanoyl, n-C18:0) → 1-Acyl-sn-glycero-3-phosphoethanolamine (n-C18:0) + H+ + Octadecanoate (n-C18:0)  (periplasm)

79. Lysophospholipase L1 (2-acylglycerophosphoethanolamine, n-C18:0) (periplasm) (LPLIPAL1E180pp)
   1-Acyl-sn-glycero-3-phosphoethanolamine (n-C18:0) + H2O → Sn-Glycero-3-phosphoethanolamine + H+ + Octadecanoate (n-C18:0)  (periplasm)

80. Phospholipase A2 (phosphatidylethanolamine, n-C18:1) (periplasm) (PLIPA2E181pp)
   H2O + Phosphatidylethanolamine (dioctadec-11-enoyl, n-C18:1) → 1-Acyl-sn-glycero-3-phosphoethanolamine (n-C18:1) + H+ + Octadecenoate (n-C18:1)  (periplasm)

81. Lysophospholipase L1 (2-acylglycerophosphoethanolamine, n-C18:1) (periplasm) (LPLIPAL1E181pp)
   1-Acyl-sn-glycero-3-phosphoethanolamine (n-C18:1) + H2O → Sn-Glycero-3-phosphoethanolamine + H+ + Octadecenoate (n-C18:1)  (periplasm)

82. Sulfite reductase (SO3R)
   5 H+ + 3 NADH + Sulfite → 3 H2O + Hydrogen sulfide + 3 NAD+  (cytosol)

83. CDP-Diacylglycerol pyrophostatase (n-C14:1) (CDAPPA141), EC 3.6.1.26
   CDP-1,2-ditetradec-7-enoylglycerol + H2O → CMP + 2 H+ + 1,2-ditetradec-7-enoyl-sn-glycerol 3-phosphate  (cytosol)

84. CDP-diacylglycerol synthetase (n-C14:1) (DASYN141), EC 2.7.7.41
   CTP + H+ + 1,2-ditetradec-7-enoyl-sn-glycerol 3-phosphate → CDP-1,2-ditetradec-7-enoylglycerol + Diphosphate  (cytosol)
   Genes: WP_014967710.1